Path2Models BMID000000141748: Phenylalanine metabolism
Organism: Microbacterium testaceum (strain StLB037)
25 reactions and 45 genes.
The model assigns no subsystems; reactions are grouped by the KEGG pathway of their KEGG reaction, so a group may be only a fragment of its pathway. Arrows are two-way because the pipeline did not curate directions.

1. L-Phenylalanine:2-oxoglutarate aminotransferase, EC 2.6.1.1, 2.6.1.24, 2.6.1.42, 2.6.1.5, 2.6.1.57, 2.6.1.58, 2.6.1.60, 2.6.1.7, 2.6.1.9
   2-oxoglutarate + L-phenylalanine ⇌ keto-phenylpyruvate + L-glutamate  (intracellular)
   Genes: MTES_0291 or MTES_1660 or MetaCyc_GJFH_1532_MONOMER or MetaCyc_GJFH_3617_MONOMER or MetaCyc_GJFH_4640_MONOMER or MetaCyc_GJFH_5071_MONOMER

2. Phenylpyruvate:oxygen oxidoreductase (hydroxylating,decarboxylating), EC 1.13.11.27
   CO(2) + (2-hydroxyphenyl)acetate ⇌ keto-phenylpyruvate + dioxygen  (intracellular)
   Genes: MTES_3526

3. Phenethylamine:oxygen oxidoreductase (deaminating), EC 1.4.3.21, 1.4.3.22, 1.4.3.4, 1.4.3.6
   H2O + dioxygen + phenylethylamine ⇌ NH4(+) + hydrogen peroxide + phenylacetaldehyde  (intracellular)
   Genes: MTES_0658 or MTES_2618 or MTES_1160 or MetaCyc_GJFH_3685_MONOMER

4. 2-phenylacetamide amidohydrolase, EC 3.5.1.4
   H(+) + H2O + 2-phenylacetamide ⇌ H(+) + NH4(+) + phenylacetate  (intracellular)
   Genes: MTES_0424 or MTES_1848 or MTES_2396

5. L-phenylalanine:NAD+ oxidoreductase (deaminating), EC 1.4.1.20, 1.4.1.9
   H2O + NAD(+) + L-phenylalanine ⇌ H(+) + NADH(2-) + NH4(+) + keto-phenylpyruvate  (intracellular)
   Genes: MTES_0291 or MTES_1660

6. Phenylethylalcohol:NAD+ oxidoreductase, EC 1.1.1.1, 1.1.1.90
   H(+) + NADH(2-) + phenylacetaldehyde ⇌ 2-phenylethanol + NAD(+)  (intracellular)
   Genes: MTES_0185

7. trans-cinnamate,NADH:oxygen oxidoreductase (2,3-hydroxylating), EC 1.14.12.19
   H(+) + NADH(2-) + dioxygen + (2E)-3-phenylprop-2-enoate ⇌ (2E)-3-(cis-5,6-dihydroxycyclohexa-1,3-dien-1-yl)prop-2-enoate + NAD(+)  (intracellular)
   Genes: MTES_3645

8. 3-phenylpropanoate,NADH:oxygen oxidoreductase (2,3-hydroxylating), EC 1.14.12.19
   H(+) + NADH(2-) + 3-phenylpropionate + dioxygen ⇌ 3-(cis-5,6-dihydroxycyclohexa-1,3-dienyl)propanoate + NAD(+)  (intracellular)
   Genes: MTES_3645

9. (S)-3-hydroxyacyl-CoA:NAD+ oxidoreductase, EC 1.1.1.157, 1.1.1.35
   H(+) + NADH(2-) + 3-oxoadipyl-CoA(5-) ⇌ 3-hydroxyadipyl-CoA + NAD(+)  (intracellular)
   Genes: MTES_2783 or MetaCyc_GJFH_4181_MONOMER or MetaCyc_GJFH_5222_MONOMER

10. (3S)-3-hydroxyacyl-CoA hydro-lyase, EC 4.2.1.17
   H2O + 2,3-didehydroadipoyl-CoA ⇌ 3-hydroxyadipyl-CoA  (intracellular)
   Genes: MTES_1885

11. Phenylacetaldehyde:NAD+ oxidoreductase, EC 1.2.1.39, 1.2.1.5
   H2O + phenylacetaldehyde + NAD(+) ⇌ 2 H(+) + NADH(2-) + phenylacetate  (intracellular)
   Genes: MetaCyc_GJFH_285_MONOMER

12. acetaldehyde:NAD+ oxidoreductase (CoA-acetylating), EC 1.2.1.10
   H(+) + NADH(2-) + acetyl-CoA(4-) ⇌ CoA + acetaldehyde + NAD(+)  (intracellular)

13. Phenylacetate:CoA ligase, EC 6.2.1.-, 6.2.1.30
   diphosphate(3-) + AMP + phenylacetyl-CoA(4-) ⇌ CoA + ATP + phenylacetate  (intracellular)
   Genes: MTES_2432 or MTES_2786 or MetaCyc_GJFH_4184_MONOMER

14. R09840, EC 3.1.2.-
   H2O + phenylacetyl-CoA(4-) ⇌ H(+) + CoA + phenylacetate  (intracellular)
   Genes: MTES_2785

15. L-Phenylalanine:oxygen oxidoreductase (deaminating), EC 1.4.3.2
   H2O + dioxygen + L-phenylalanine ⇌ NH4(+) + keto-phenylpyruvate + hydrogen peroxide  (intracellular)
   Genes: MTES_0291 or MTES_1660

16. L-phenylalanine:pyruvate aminotransferase, EC 2.6.1.58
   pyruvate + L-phenylalanine ⇌ keto-phenylpyruvate + L-alanine zwitterion  (intracellular)
   Genes: MTES_0291 or MTES_1660

17. L-Phenylalanine:oxygen 2-oxidoreductase (decarboxylating), EC 1.11.1.21, 1.11.1.7
   dioxygen + L-phenylalanine ⇌ CO(2) + 2-phenylacetamide  (intracellular)
   Genes: MTES_0538

18. phenylacetyl-CoA:oxygen oxidoreductase (1,2-epoxidizing), EC 1.14.13.149
   H2O + 2-(1,2-epoxy-1,2-dihydrophenyl)acetyl-CoA + NADP(+) ⇌ H(+) + dioxygen + phenylacetyl-CoA(4-) + NADPH  (intracellular)
   Genes: MTES_2788 or MTES_2789 or MTES_2790 or MTES_2791 or MTES_2792 or MetaCyc_GJFH_4188_MONOMER

19. N-Benzoylglycine amidohydrolase, EC 3.5.1.32
   benzoate + glycine ⇌ N-benzoylglycine + H2O  (intracellular)
   Genes: MTES_1348

20. 2-(1,2-epoxy-1,2-dihydrophenyl)acetyl-CoA isomerase, EC 5.3.3.18
   oxepin-CoA ⇌ 2-(1,2-epoxy-1,2-dihydrophenyl)acetyl-CoA  (intracellular)
   Genes: MTES_1902 or MetaCyc_GJFH_4192_MONOMER

21. 2-oxepin-2(3H)-ylideneacetyl-CoA hydrolyase, EC 3.7.1.16
   H2O + oxepin-CoA ⇌ 3-oxo-5,6-dehydrosuberyl-CoA semialdehyde  (intracellular)
   Genes: MTES_2784 or MetaCyc_GJFH_4182_MONOMER

22. 3-oxo-5,6-dehydrosuberyl-CoA semialdehyde:NADP+ oxidoreductase, EC 1.17.1.7
   H2O + 3-oxo-5,6-dehydrosuberyl-CoA semialdehyde + NADP(+) ⇌ 2 H(+) + 3-oxo-5,6-dehydrosuberyl-CoA + NADPH  (intracellular)
   Genes: MTES_2784 or MetaCyc_GJFH_4182_MONOMER

23. R09839
   CoA + 3-oxo-5,6-dehydrosuberyl-CoA ⇌ acetyl-CoA(4-) + 2,3-didehydroadipoyl-CoA  (intracellular)
   Genes: MTES_1902

24. Succinyl-CoA:acetyl-CoA C-acyltransferase, EC 2.3.1.-, 2.3.1.16, 2.3.1.174
   CoA + 3-oxoadipyl-CoA(5-) ⇌ acetyl-CoA(4-) + succinyl-CoA(5-)  (intracellular)
   Genes: MTES_3479

25. R02601, EC 4.2.1.-, 4.2.1.80
   H2O + 2-Hydroxy-2,4-pentadienoate ⇌ 4-hydroxy-2-oxopentanoate  (intracellular)
   Genes: MetaCyc_GJFH_1017_MONOMER or MetaCyc_GJFH_2623_MONOMER or MetaCyc_GJFH_2628_MONOMER or MetaCyc_GJFH_3131_MONOMER or MetaCyc_GJFH_4458_MONOMER or MetaCyc_GJFH_4817_MONOMER or MetaCyc_GJFH_5416_MONOMER

Genes: MTES_2432, MTES_2786, MetaCyc_GJFH_4184_MONOMER, MTES_0658, MTES_2618, MTES_1160, MetaCyc_GJFH_3685_MONOMER, MTES_3526, MTES_0291, MTES_1660, MetaCyc_GJFH_1532_MONOMER, MetaCyc_GJFH_3617_MONOMER, MetaCyc_GJFH_4640_MONOMER, MetaCyc_GJFH_5071_MONOMER, MTES_0185, MTES_0424, MTES_1848, MTES_2396, MTES_3645, MTES_1348, MTES_0538, MTES_2788, MTES_2789, MTES_2790, MTES_2791, MTES_2792, MetaCyc_GJFH_4188_MONOMER, MTES_1902, MetaCyc_GJFH_4192_MONOMER, MTES_2784, MetaCyc_GJFH_4182_MONOMER, MTES_1885, MTES_2783, MetaCyc_GJFH_4181_MONOMER, MetaCyc_GJFH_5222_MONOMER, MTES_2785, MTES_3479, MetaCyc_GJFH_1017_MONOMER, MetaCyc_GJFH_2623_MONOMER, MetaCyc_GJFH_2628_MONOMER, MetaCyc_GJFH_3131_MONOMER, MetaCyc_GJFH_4458_MONOMER, MetaCyc_GJFH_4817_MONOMER, MetaCyc_GJFH_5416_MONOMER, MetaCyc_GJFH_285_MONOMER